Cardiolipin Biosynthesis CL(a-13:0/a-15:0/a-21:0/i-20:0) (SMP0044053, PW044957)

Organism: Homo sapiens
Category: Disease

Reactions:
1. NADH + Dihydroxyacetone phosphate + Hydrogen Ion => NAD + Glycerol 3-phosphate; catalyst: Glycerol-3-phosphate dehydrogenase [NAD(+)], cytoplasmic (GPD1)
2. Anteisotridecanoyl-CoA + Glycerol 3-phosphate => Coenzyme A + LPA(a-13:0/0:0); catalyst: Glycerol-3-phosphate acyltransferase 1, mitochondrial (GPAM)
3. Anteisopentadecanoyl-CoA + LPA(a-13:0/0:0) => Coenzyme A + PA(a-13:0/a-15:0); catalyst: 1-acyl-sn-glycerol-3-phosphate acyltransferase epsilon (AGPAT5)
4. Cytidine triphosphate + PA(a-13:0/a-15:0) => CDP-DG(a-13:0/a-15:0) + Pyrophosphate; catalyst: Phosphatidate cytidylyltransferase 2 (CDS2); EC 2.7.7.41
5. CDP-DG(a-13:0/a-15:0) + Glycerol 3-phosphate => Cytidine monophosphate + PGP(a-13:0/a-15:0); catalyst: CDP-diacylglycerol--glycerol-3-phosphate 3-phosphatidyltransferase, mitochondrial (PGS1); EC 2.7.8.5
6. Water + PGP(a-13:0/a-15:0) => PG(a-13:0/a-15:0) + Phosphate; catalyst: Phosphatidylglycerophosphatase and protein-tyrosine phosphatase 1 (PTPMT1)
7. PG(a-13:0/a-15:0) + CDP-DG(a-21:0/i-20:0) => Cytidine monophosphate + CL(a-13:0/a-15:0/a-21:0/i-20:0); catalyst: Cardiolipin synthase (CRLS1)

Linked pathways:
Glycolysis via Dihydroxyacetone phosphate

Proteins:
Phosphatidate cytidylyltransferase 2 (CDS2, O95674); Cardiolipin synthase (CRLS1, Q9UJA2); CDP-diacylglycerol--glycerol-3-phosphate 3-phosphatidyltransferase, mitochondrial (PGS1, Q32NB8); Glycerol-3-phosphate acyltransferase 1, mitochondrial (GPAM, Q9HCL2); Glycerol-3-phosphate dehydrogenase [NAD(+)], cytoplasmic (GPD1, P21695); Phosphatidylglycerophosphatase and protein-tyrosine phosphatase 1 (PTPMT1, Q8WUK0); 1-acyl-sn-glycerol-3-phosphate acyltransferase epsilon (AGPAT5, Q9NUQ2)

Metabolites:
Anteisopentadecanoyl-CoA; Anteisotridecanoyl-CoA; CDP-DG(a-13:0/a-15:0); CDP-DG(a-21:0/i-20:0); CL(a-13:0/a-15:0/a-21:0/i-20:0); Coenzyme A; Cytidine monophosphate; Cytidine triphosphate; Dihydroxyacetone phosphate; Glycerol 3-phosphate; Hydrogen Ion; LPA(a-13:0/0:0); NAD; NADH; PA(a-13:0/a-15:0); PG(a-13:0/a-15:0); PGP(a-13:0/a-15:0); Phosphate; Pyrophosphate; Water

Description:
Cardiolipin (CL) is an important component of the inner mitochondrial membrane where it constitutes about 20% of the total lipid composition. It is essential for the optimal function of numerous enzymes that are involved in mitochondrial energy metabolism. (Wikipedia) Cardiolipin biosynthesis occurs mainly in the mitochondria, but there also exists an alternative synthesis route for CDP-diacylglycerol that takes place in the endoplasmic reticulum. This second route may supplement this pathway. All membrane-localized enzymes are coloured dark green in the image. First, dihydroxyacetone phosphate (or glycerone phosphate) from glycolysis is used by the cytosolic enzyme glycerol-3-phosphate dehydrogenase [NAD(+)] to synthesize sn-glycerol 3-phosphate. Second, the mitochondrial outer membrane enzyme glycerol-3-phosphate acyltransferase esterifies an acyl-group to the sn-1 position of sn-glycerol 3-phosphate to form 1-acyl-sn-glycerol 3-phosphate (lysophosphatidic acid or LPA). Third, the enzyme 1-acyl-sn-glycerol-3-phosphate acyltransferase converts LPA into phosphatidic acid (PA or 1,2-diacyl-sn-glycerol 3-phosphate) by esterifying an acyl-group to the sn-2 position of the glycerol backbone. PA is then transferred to the inner mitochondrial membrane to continue cardiolipin synthesis. Fourth, magnesium-dependent phosphatidate cytidylyltransferase catalyzes the conversion of PA into CDP-diacylglycerol. Fifth, CDP-diacylglycerol--glycerol-3-phosphate 3-phosphatidyltransferase synthesizes phosphatidylglycerophosphate (PGP). Sixth, phosphatidylglycerophosphatase and protein-tyrosine phosphatase dephosphorylates PGP to form phosphatidylglycerol (PG). Last, cardiolipin synthase catalyzes the synthesis of cardiolipin by transferring a phosphatidyl group from a second CDP-diacylglycerol to PG. It requires a divalent metal cation cofactor. Newly synthesized cardiolipins undergo remodeling, a process carried out by the enzyme tafazzin. A mutated tafazzin gene disrupts this post-synthetic remodeling and causes Barth syndrome (BTHS), an X-linked human disease (PMID: 16973164). BTHS patients seem to lack acyl specificity and consequently, many potential cardiolipin species can exist (PMID: 16226238).

References:
PMID 16678169, PMID 21173190, PMID 22409430, PMID 18238778, PMID 16460752, PMID 24549054, PMID 7772607, PMID 14702039, PMID 17974005